azospira_genomic (mishakula-group/community_sampling): glutathione degradation (DUG pathway-yeast)
Organism: an organism or community that the file does not name
13 reactions and 3 genes.
The model file names no subsystems; reactions are grouped by the subsystem or pathway that their identifiers have in BiGG, VMH, KEGG or MetaCyc, so a group may be only a fragment of its pathway.

reaction | equation | compartment | EC | gene rule | PMID
oryzae_GGTAe2_oryzae_c: glutathione gamma-glutamylaminopeptidase | H2O0 [oryzae_c] + GSH0 [oryzae_c] + 0.01 oryzae_GGTAe2_oryzae_c upper bound [fraction_reaction] → L-Glutamate0 [oryzae_c] + Cys-Gly0 [oryzae_c] | several | 3.4.19.13 | oryzae_NC_016616_1_417940_419514 | -
oryzae_AMPTASECG_oryzae_c: L-cysteinylglycine dipeptidase | H2O0 [oryzae_c] + Cys-Gly0 [oryzae_c] + 0.01 oryzae_AMPTASECG_oryzae_c upper bound [fraction_reaction] → Glycine0 [oryzae_c] + L-Cysteine0 [oryzae_c] | several | 3.4.11.1, 3.4.1.1 | oryzae_NC_016616_1_2939409_2940824 or oryzae_NC_016616_1_3801530_3803017 | -
oryzae_LALGP_oryzae_c: RXN0-6981.c | H2O0 [oryzae_c] + L-alanine-L-glutamate0 [oryzae_c] + 0.01 oryzae_LALGP_oryzae_c upper bound [fraction_reaction] ⇌ L-Glutamate0 [oryzae_c] + L-Alanine0 [oryzae_c] + 0.01 oryzae_LALGP_oryzae_c lower bound [fraction_reaction] | several | 3.4.13.18 | oryzae_NC_016616_1_2939409_2940824 | -
oryzae_rxn00865_oryzae_c0_oryzae_c: Nalpha-(beta-alanyl)-L-histidine hydrolase | H2O0 [oryzae_c] + Carnosine0 [oryzae_c] + 0.01 oryzae_rxn00865_oryzae_c0_oryzae_c upper bound [fraction_reaction] ⇌ beta-Alanine0 [oryzae_c] + L-Histidine0 [oryzae_c] + 0.01 oryzae_rxn00865_oryzae_c0_oryzae_c lower bound [fraction_reaction] | several | 3.4.13.18 | oryzae_NC_016616_1_2939409_2940824 | -
oryzae_AABHH_oryzae_c: alpha-Aminobutyryl histidine hydrolase | H2O0 [oryzae_c] + Homocarnosine0 [oryzae_c] + 0.01 oryzae_AABHH_oryzae_c upper bound [fraction_reaction] ⇌ L-Histidine0 [oryzae_c] + GABA0 [oryzae_c] + 0.01 oryzae_AABHH_oryzae_c lower bound [fraction_reaction] | several | 3.4.13.18 | oryzae_NC_016616_1_2939409_2940824 | -
oryzae_rxn12633_oryzae_c0_oryzae_c: RXN0-6975.c | H2O0 [oryzae_c] + ala-L-asp-L0 [oryzae_c] + 0.01 oryzae_rxn12633_oryzae_c0_oryzae_c upper bound [fraction_reaction] → L-Alanine0 [oryzae_c] + L-Aspartate0 [oryzae_c] | several | 3.4.13.18 | oryzae_NC_016616_1_2939409_2940824 | -
oryzae_rxn12635_oryzae_c0_oryzae_c: RXN0-6974.c | H2O0 [oryzae_c] + Gly-Met0 [oryzae_c] + 0.01 oryzae_rxn12635_oryzae_c0_oryzae_c upper bound [fraction_reaction] → L-Methionine0 [oryzae_c] + Glycine0 [oryzae_c] | several | 3.4.13.18 | oryzae_NC_016616_1_2939409_2940824 | -
oryzae_rxn12637_oryzae_c0_oryzae_c: RXN0-6987.c | H2O0 [oryzae_c] + gly-asp-L0 [oryzae_c] + 0.01 oryzae_rxn12637_oryzae_c0_oryzae_c upper bound [fraction_reaction] → L-Aspartate0 [oryzae_c] + Glycine0 [oryzae_c] | several | 3.4.13.18 | oryzae_NC_016616_1_2939409_2940824 | -
oryzae_rxn12639_oryzae_c0_oryzae_c: RXN0-6976.c | H2O0 [oryzae_c] + Ala-Gln0 [oryzae_c] + 0.01 oryzae_rxn12639_oryzae_c0_oryzae_c upper bound [fraction_reaction] → L-Glutamine0 [oryzae_c] + L-Alanine0 [oryzae_c] | several | 3.4.13.18 | oryzae_NC_016616_1_2939409_2940824 | -
oryzae_rxn12641_oryzae_c0_oryzae_c: RXN0-6977.c | H2O0 [oryzae_c] + L-alanylglycine0 [oryzae_c] + 0.01 oryzae_rxn12641_oryzae_c0_oryzae_c upper bound [fraction_reaction] → L-Alanine0 [oryzae_c] + Glycine0 [oryzae_c] | several | 3.4.13.18 | oryzae_NC_016616_1_2939409_2940824 | -
oryzae_rxn12642_oryzae_c0_oryzae_c: RXN0-6978.c | H2O0 [oryzae_c] + Ala-His0 [oryzae_c] + 0.01 oryzae_rxn12642_oryzae_c0_oryzae_c upper bound [fraction_reaction] → L-Alanine0 [oryzae_c] + L-Histidine0 [oryzae_c] | several | 3.4.13.18 | oryzae_NC_016616_1_2939409_2940824 | -
oryzae_rxn12643_oryzae_c0_oryzae_c: RXN0-6979.c | H2O0 [oryzae_c] + Ala-Leu0 [oryzae_c] + 0.01 oryzae_rxn12643_oryzae_c0_oryzae_c upper bound [fraction_reaction] → L-Alanine0 [oryzae_c] + L-Leucine0 [oryzae_c] | several | 3.4.13.18 | oryzae_NC_016616_1_2939409_2940824 | -
oryzae_rxn12646_oryzae_c0_oryzae_c: RXN0-6983.c | H2O0 [oryzae_c] + Gly-Gln0 [oryzae_c] + 0.01 oryzae_rxn12646_oryzae_c0_oryzae_c upper bound [fraction_reaction] → L-Glutamine0 [oryzae_c] + Glycine0 [oryzae_c] | several | 3.4.13.18 | oryzae_NC_016616_1_2939409_2940824 | -

Genes: oryzae_NC_016616_1_417940_419514, oryzae_NC_016616_1_2939409_2940824, oryzae_NC_016616_1_3801530_3803017